M14_Zielinski_2017_core (PhysiCelldFBA/dfba_sbml_models), a genome-scale metabolic model of Homo sapiens: subsystems with one or two reactions
The model file names no subsystems; reactions are grouped by the subsystem or pathway that their identifiers have in BiGG, VMH, KEGG or MetaCyc, so a group may be only a fragment of its pathway.

Exchange/demand reaction
1. atp demand (DM_atp_c_)
   ATP + H2O => ADP + H+ + Phosphate  (cytosol)

Propanoate metabolism
1. Acetoacetyl-CoA:acetate CoA-transferase (AACOAT), EC 6.2.1.16
   Acetoacetate + ATP + Coenzyme A => Acetoacetyl-CoA + AMP + Diphosphate  (cytosol)
   Genes: AACS

Membrane Lipid Metabolism
1. acetyl-CoA carboxylase (ACCOAC), EC 6.4.1.2
   Acetyl-CoA + ATP + Bicarbonate => ADP + H+ + Malonyl-CoA + Phosphate  (cytosol)
   Genes: ACACA or ACACA or ACACA or ACACA or ACACA or (ACACA and ACACB) or (ACACA and ACACB) or (ACACA and ACACB) or (ACACA and ACACB) or (ACACA and ACACB)

IMP Biosynthesis
1. phosphoribosylaminoimidazole carboxylase (AIRCr), EC 4.1.1.21
   5-amino-1-(5-phospho-D-ribosyl)imidazole + CO2 <=> 5-amino-1-(5-phospho-D-ribosyl)imidazole-4-carboxylate + H+  (cytosol)
   Genes: PAICS

Fatty Acid Metabolism
1. carnitine O-aceyltransferase, mitochondrial (CSNATm), EC 2.3.1.7
   O-Acetylcarnitine + Coenzyme A <=> Acetyl-CoA + L-Carnitine  (mitochondrion)
   Genes: CRAT

Cofactor and Prosthetic Group Biosynthesis
1. dihydrofolate reductase (DHFR), EC 1.5.1.3
   7,8-Dihydrofolate + H+ + Nicotinamide adenine dinucleotide - reduced <=> Nicotinamide adenine dinucleotide + 5,6,7,8-Tetrahydrofolate  (cytosol)
   Genes: DHFR

Pyrimidine Biosynthesis
1. dihydoorotic acid dehydrogenase (quinone10) (DHORD9)
   (S)-Dihydroorotate [cytosol] + Ubiquinone-10 [mitochondrion] => Orotate [cytosol] + Ubiquinol-10 [mitochondrion]
   Genes: DHODH

Tetrahydrobiopterin
1. Tetrahydrobiopterin-4a-carbinolamine dehydratase (THBPT4ACAMDASE)
   Tetrahydrobiopterin-4a-carbinolamine => 6,7-Dihydrobiopterin + H2O  (cytosol)
   Genes: PCBD1 or PCBD1
2. 6,7-dihydropteridine reductase (DHPR), EC 1.5.1.34
   6,7-Dihydrobiopterin + H+ + Nicotinamide adenine dinucleotide - reduced => Nicotinamide adenine dinucleotide + Tetrahydrobiopterin  (cytosol)
   Genes: QDPR

Fatty acid oxidation
1. electron transfer flavoprotein (ETF)
   Electron transfer flavoprotein oxidized + Flavin adenine dinucleotide reduced => Electron transfer flavoprotein reduced + Flavin adenine dinucleotide oxidized  (mitochondrion)
   Genes: (ETFA and ETFB) or (ETFA and ETFB)
2. Electron transfer flavoprotein-ubiquinone oxidoreductase (ETFQO)
   Electron transfer flavoprotein reduced + Ubiquinone-10 => Electron transfer flavoprotein oxidized + Ubiquinol-10  (mitochondrion)
   Genes: ETFDH

Fatty acid synthesis
1. C160 fatty acid activation (FACOAL160i)
   ATP + Coenzyme A + Hexadecanoate (n-C16:0) => AMP + Palmitoyl-CoA (n-C16:0CoA) + Diphosphate  (cytosol)
   Genes: ACSL5 or ACSL1 or 22305 or 22305 or ACSL3 or ACSL3

Fatty acid activation
1. fatty-acid--CoA ligase (hexadecenoate) (FACOAL161)
   ATP + Coenzyme A + Hexadecenoate (n-C16:1) <=> AMP + Hexadecenoyl-CoA (n-C16:1CoA) + Diphosphate  (cytosol)
   Genes: ACSL1

Methane metabolism
1. formate dehydrogenase (FDH), EC 1.2.1.2
   Formate + Nicotinamide adenine dinucleotide => CO2 + Nicotinamide adenine dinucleotide - reduced  (cytosol)
   Genes: ALDH1L1

Proline Metabolism
1. L-glutamate 5-semialdehyde dehydratase, reversible, mitochondrial (G5SADrm)
   L-Glutamate 5-semialdehyde <=> 1-Pyrroline-5-carboxylate + H+ + H2O  (mitochondrion)

Galactose metabolism
1. UTP-glucose-1-phosphate uridylyltransferase (GALU)
   D-Glucose 1-phosphate + H+ + UTP => Diphosphate + UDPglucose  (cytosol)
   Genes: UGP2 or UGP2 or UGP2

Nitrogen metabolism
1. Carboxylic acid dissociation (H2CO3D)
   CO2 + H2O <=> H+ + Bicarbonate  (cytosol)
   Genes: CA3 or CA12 or CA13 or CA4 or CA7 or CA14 or CA7 or CA12 or CA1 or CA9 or CA2

Anaplerotic Reactions
1. malic enzyme (NADP) (ME2), EC 1.1.1.40
   L-Malate + Nicotinamide adenine dinucleotide phosphate => CO2 + Nicotinamide adenine dinucleotide phosphate - reduced + Pyruvate  (cytosol)
   Genes: ME1
2. inorganic diphosphatase (PPA), EC 3.6.1.1
   H2O + Diphosphate => H+ + 2 Phosphate  (cytosol)
   Genes: PPA1

Pyruvate metabolism
1. malic enzyme (NADP), mitochondrial (ME2m), EC 1.1.1.40
   L-Malate + Nicotinamide adenine dinucleotide phosphate => CO2 + Nicotinamide adenine dinucleotide phosphate - reduced + Pyruvate  (mitochondrion)
   Genes: ME2 or ME3
2. pyruvate carboxylase (PCm), EC 6.4.1.1
   ATP + Bicarbonate + Pyruvate => ADP + H+ + Oxaloacetate + Phosphate  (mitochondrion)
   Genes: PC or PC

Cell Envelope Biosynthesis
1. myo-inositol 1-phosphatase (MI1PP), EC 3.1.3.25
   H2O + 1D-myo-Inositol 1-phosphate => myo-Inositol + Phosphate  (cytosol)
   Genes: IMPA1 or IMPA2

Inositol phosphate metabolism
1. myo-Inositol-1-phosphate synthase (MI1PS), EC 5.5.1.4
   D-Glucose 6-phosphate => 1D-myo-Inositol 1-phosphate  (cytosol)
   Genes: ISYNA1

Nucleotides
1. nucleoside-diphosphatase (dUDP) (NDP8), EC 3.6.1.23
   dUDP + H2O => dUMP + H+ + Phosphate  (cytosol)
   Genes: DTYMK
2. nucleoside-diphosphate kinase (ATP:GDP), mitochondrial (NDPK1m), EC 2.7.4.6
   ATP + GDP <=> ADP + GTP  (mitochondrion)
   Genes: NME4

Alternate Carbon Metabolism
1. phosphoglucomutase (PGMT), EC 5.4.2.2, 5.4.2.5, 5.4.2.8
   D-Glucose 1-phosphate <=> D-Glucose 6-phosphate  (cytosol)
   Genes: PGM1 or PGM2

Tyr, Phe, Trp Biosynthesis
1. L-Phenylalanine,tetrahydrobiopterin:oxygen oxidoreductase (4-hydroxylating) (PHETHPTOX2)
   O2 + L-Phenylalanine + Tetrahydrobiopterin => Tetrahydrobiopterin-4a-carbinolamine + L-Tyrosine  (cytosol)
   Genes: PAH

Transport, Glycosomal
1. Phosphate transporter, peroxisome (PItx)
   Phosphate [cytosol] <=> Phosphate [peroxisome]

Purine synthesis
1. phosphoribosylaminoimidazolesuccinocarboxamide synthase (PRASCS)
   5-amino-1-(5-phospho-D-ribosyl)imidazole-4-carboxylate + L-Aspartate + ATP <=> (S)-2-[5-Amino-1-(5-phospho-D-ribosyl)imidazole-4-carboxamido]succinate + ADP + H+ + Phosphate  (cytosol)
   Genes: PAICS

Histidine metabolism
1. phosphoribosylpyrophosphate synthetase (PRPPS), EC 2.7.6.1
   ATP + alpha-D-Ribose 5-phosphate <=> AMP + H+ + 5-Phospho-alpha-D-ribose 1-diphosphate  (cytosol)
   Genes: PRPS1 or PRPS2 or PRPS1L1 or PRPS1L1

Tyrosine, Tryptophan, and Phenylalanine Metabolism
1. tyrosine transaminase (TYRTA), EC 2.6.1.1, 2.6.1.5, 2.6.1.57
   2-Oxoglutarate + L-Tyrosine <=> 3-(4-Hydroxyphenyl)pyruvate + L-Glutamate  (cytosol)
   Genes: GOT1

Transport, mitochondria
1. FADH2 transport, mitochondria (FADH2tm)
   Flavin adenine dinucleotide reduced [cytosol] <=> Flavin adenine dinucleotide reduced [mitochondrion]
2. FAD transport by free diffusion, mitochondria (FADtm)
   Flavin adenine dinucleotide oxidized [cytosol] <=> Flavin adenine dinucleotide oxidized [mitochondrion]

Biomass and maintenance functions
1. ATP maintenance requirement (ATPM), EC 3.6.1.15, 3.6.1.3, 3.6.1.5
   ATP + H2O => ADP + H+ + Phosphate  (cytosol)